One carbon pool by folate in Streptococcus agalactiae
Subsystem of 1311.983 (emmamglass/PATHGENN), a genome-scale metabolic model of Streptococcus agalactiae. It holds 13 reactions and 11 genes.
The model file names no subsystems; reactions are grouped by the subsystem or pathway that their identifiers have in BiGG, VMH, KEGG or MetaCyc, so a group may be only a fragment of its pathway.
Identifiers like lcn:C270_04450 are KEGG genes, often of other species, which seem to stand in for this genome's matching genes.

1. 5-Formyltetrahydrofolate Cyclo-Ligase, EC 6.3.3.2
   5-Formyltetrahydrofolate + ATP => 5-10-Methenyltetrahydrofolate + ADP + Phosphate  (cytosol)
   Genes: lcn:C270_04450 or sag:SAG0403 or rum:CK1_06990

2. Methenyltetrahydrofolate Cyclohydrolase, EC 3.5.4.9
   H+ + 10-Formyltetrahydrofolate <=> H2O + 5-10-Methenyltetrahydrofolate  (cytosol)
   Genes: sag:SAG0494

3. Methylenetetrahydrofolate Dehydrogenase (Nadp+), EC 1.5.1.5
   NADPH + 5-10-Methenyltetrahydrofolate <=> NADP + 5-10-Methylenetetrahydrofolate  (cytosol)
   Genes: sag:SAG0494

4. N2-Formyl-N1-(5-phospho-D-ribosyl)glycinamide formyltransferase, EC 2.1.2.2
   2 H+ + Tetrahydrofolate + N-Formyl-GAR <=> H2O + 5-10-Methenyltetrahydrofolate + GAR  (cytosol)
   Genes: san:gbs0027

5. RXN-6321, EC 2.1.2.10
   H+ + 5-Formyltetrahydrofolate => H2O + 5-10-Methenyltetrahydrofolate  (cytosol)
   Genes: led:BBK82_43710

6. Formate--Tetrahydrofolate Ligase, EC 6.3.4.3
   ATP + Formate + Tetrahydrofolate <=> 10-Formyltetrahydrofolate + ADP + Phosphate  (cytosol)
   Genes: sagm:BSA_11280

7. 10-Formyltetrahydrofolate:L-methionyl-tRNA N-formyltransferase, EC 2.1.2.9
   L-Methionyl-tRNA + 10-Formyltetrahydrofolate <=> N-Formylmethionyl-tRNA + H+ + Tetrahydrofolate  (cytosol)
   Genes: sag:SAG0316 or eat:EAT1b_2867 or ean:Eab7_1776

8. 5,6,7,8-Tetrahydrofolate:Nadp+ Oxidoreductase, EC 1.5.1.3
   Folate + 2 NADPH + 2 H+ <=> 2 NADP + Tetrahydrofolate  (cytosol)
   Genes: sag:SAG1314

9. 5,6,7,8-tetrahydrofolate:NADP+ oxidoreductase, EC 1.5.1.3
   NADP + Tetrahydrofolate <=> NADPH + H+ + Dihydrofolate  (cytosol)
   Genes: sag:SAG1314

10. Dihydrofolate:NAD+ oxidoreductase, EC 1.5.1.3
   Dihydrofolate + NAD <=> NADH + H+ + Folate  (cytosol)
   Genes: sag:SAG1314

11. 5,6,7,8-Tetrahydrofolate:NAD+ oxidoreductase, EC 1.5.1.3
   2 NAD + Tetrahydrofolate <=> 2 NADH + 2 H+ + Folate  (cytosol)
   Genes: sag:SAG1314

12. Dihydrofolate:NADP+ oxidoreductase, EC 1.5.1.3
   NADP + Dihydrofolate <=> NADPH + H+ + Folate  (cytosol)
   Genes: sag:SAG1314

13. 5,6,7,8-Tetrahydrofolate:NAD+ oxidoreductase, EC 1.5.1.3
   NADH + H+ + Dihydrofolate <=> NAD + Tetrahydrofolate  (cytosol)
   Genes: sag:SAG1314